A KEGG organism pathway
Organism: Devosia sp. I507 (Prokaryotes > Bacteria > Alphaproteobacteria > Devosia)
The steps and any description are KEGG's general ones. This genome's genes are matched to them by orthology.

## Reaction sequence 1 (genes listed for only part of it)
1) D-Erythrose 4-phosphate <=> 4-Phospho-D-erythronate. Reaction R01825. No gene is listed for this step.
2) 4-Phospho-D-erythronate <=> 2-Oxo-3-hydroxy-4-phosphobutanoate. Reaction R04210. No gene is listed for this step.
3) 2-Oxo-3-hydroxy-4-phosphobutanoate <=> O-Phospho-4-hydroxy-L-threonine. O-Phospho-4-hydroxy-L-threonine + 2-Oxoglutarate <=> 2-Oxo-3-hydroxy-4-phosphobutanoate + L-Glutamate (R05085, EC 2.6.1.52). Catalysed by phosphoserine aminotransferase: C4375_10890.
4) O-Phospho-4-hydroxy-L-threonine => 2-Amino-3-oxo-4-phosphonooxybutyrate. O-Phospho-4-hydroxy-L-threonine + NAD+ <=> 2-Amino-3-oxo-4-phosphonooxybutyrate + NADH + H+ (R05681, EC 1.1.1.262). Catalysed by 4-hydroxythreonine-4-phosphate dehydrogenase: C4375_19565.
5) 2-Amino-3-oxo-4-phosphonooxybutyrate => 3-Amino-2-oxopropyl phosphate. 2-Amino-3-oxo-4-phosphonooxybutyrate <=> 3-Amino-2-oxopropyl phosphate + CO2 (R07406, EC 1.1.1.262). Catalysed by 4-hydroxythreonine-4-phosphate dehydrogenase: C4375_19565.
6) 3-Amino-2-oxopropyl phosphate => Pyridoxine phosphate. 3-Amino-2-oxopropyl phosphate + 1-Deoxy-D-xylulose 5-phosphate <=> Pyridoxine phosphate + Orthophosphate + 2 H2O (R05838, EC 2.6.99.2). Catalysed by pyridoxine 5-phosphate synthase: C4375_14970.
7) Pyridoxine phosphate => Pyridoxal phosphate. Pyridoxine phosphate + Oxygen <=> Hydrogen peroxide + Pyridoxal phosphate (R00278, EC 1.4.3.5). Catalysed by pyridoxamine 5'-phosphate oxidase: pdxH (C4375_00475), pdxH (C4375_03410).

## Further reactions
  O-Phospho-4-hydroxy-L-threonine => 4-Hydroxy-L-threonine. O-Phospho-4-hydroxy-L-threonine + H2O <=> 4-Hydroxy-L-threonine + Orthophosphate (R05086, EC 4.2.3.1). Catalysed by threonine synthase: C4375_02825.
  Pyridoxine <=> Pyridoxal. Pyridoxine + Oxygen <=> Pyridoxal + Hydrogen peroxide (R01711, EC 1.4.3.5). Catalysed by pyridoxamine 5'-phosphate oxidase: pdxH.
  Pyridoxamine phosphate => Pyridoxal phosphate. Pyridoxamine phosphate + H2O + Oxygen <=> Pyridoxal phosphate + Ammonia + Hydrogen peroxide (R00277, EC 1.4.3.5). Catalysed by pyridoxamine 5'-phosphate oxidase: pdxH.
  Pyridoxamine <=> Pyridoxal. Pyridoxamine + H2O + Oxygen <=> Pyridoxal + Ammonia + Hydrogen peroxide (R01710, EC 1.4.3.5). Catalysed by pyridoxamine 5'-phosphate oxidase: pdxH.

The pathway described above: Vitamin B6 metabolism - Devosia sp. I507
KEGG pathway dei00750
Class: Metabolism > Metabolism of cofactors and vitamins
